1-acyl-sn-glycerol-3-phosphate acyltransferase epsilon (gene AGPAT5, UniProt Q9NUQ2, HMDBP03003, locus 8p23.1); also called 1-AGP acyltransferase 5, 1-AGPAT 5, 1-acylglycerol-3-phosphate O-acyltransferase 5, LPAAT-epsilon, Lysophosphatidic acid acyltransferase epsilon (part 52 of 90)

Organism: Homo sapiens

Pathways:
Cardiolipin Biosynthesis CL(i-12:0/i-24:0/a-21:0/a-15:0) (SMP54689); Cardiolipin Biosynthesis CL(i-12:0/i-24:0/a-21:0/a-17:0) (SMP54690); Cardiolipin Biosynthesis CL(i-12:0/i-24:0/a-21:0/a-21:0) (SMP54691); Cardiolipin Biosynthesis CL(i-12:0/i-24:0/a-21:0/a-25:0) (SMP54692); Cardiolipin Biosynthesis CL(i-12:0/i-24:0/a-21:0/i-12:0) (SMP54693); Cardiolipin Biosynthesis CL(i-12:0/i-24:0/a-21:0/i-13:0) (SMP54694); Cardiolipin Biosynthesis CL(i-12:0/i-24:0/a-21:0/i-14:0) (SMP54695); Cardiolipin Biosynthesis CL(i-12:0/i-24:0/a-21:0/i-15:0) (SMP54696); Cardiolipin Biosynthesis CL(i-12:0/i-24:0/a-21:0/i-16:0) (SMP54697); Cardiolipin Biosynthesis CL(i-12:0/i-24:0/a-21:0/i-17:0) (SMP54698); Cardiolipin Biosynthesis CL(i-12:0/i-24:0/a-21:0/i-18:0) (SMP54699); Cardiolipin Biosynthesis CL(i-12:0/i-24:0/a-21:0/i-19:0) (SMP54700); Cardiolipin Biosynthesis CL(i-12:0/i-24:0/a-21:0/i-20:0) (SMP54701); Cardiolipin Biosynthesis CL(i-12:0/i-24:0/a-21:0/i-21:0) (SMP54702); Cardiolipin Biosynthesis CL(i-12:0/i-24:0/a-21:0/i-22:0) (SMP54703); Cardiolipin Biosynthesis CL(i-12:0/i-24:0/a-21:0/i-24:0) (SMP54704); Cardiolipin Biosynthesis CL(i-12:0/i-24:0/a-25:0/18:2(9Z,11Z)) (SMP54705); Cardiolipin Biosynthesis CL(i-12:0/i-24:0/a-25:0/a-13:0) (SMP54706); Cardiolipin Biosynthesis CL(i-12:0/i-24:0/a-25:0/a-15:0) (SMP54707); Cardiolipin Biosynthesis CL(i-12:0/i-24:0/a-25:0/a-17:0) (SMP54708); Cardiolipin Biosynthesis CL(i-12:0/i-24:0/a-25:0/a-25:0) (SMP54709); Cardiolipin Biosynthesis CL(i-12:0/i-24:0/a-25:0/i-12:0) (SMP54710); Cardiolipin Biosynthesis CL(i-12:0/i-24:0/a-25:0/i-13:0) (SMP54711); Cardiolipin Biosynthesis CL(i-12:0/i-24:0/a-25:0/i-14:0) (SMP54712); Cardiolipin Biosynthesis CL(i-12:0/i-24:0/a-25:0/i-15:0) (SMP54713); Cardiolipin Biosynthesis CL(i-12:0/i-24:0/a-25:0/i-16:0) (SMP54714); Cardiolipin Biosynthesis CL(i-12:0/i-24:0/a-25:0/i-17:0) (SMP54715); Cardiolipin Biosynthesis CL(i-12:0/i-24:0/a-25:0/i-18:0) (SMP54716); Cardiolipin Biosynthesis CL(i-12:0/i-24:0/a-25:0/i-19:0) (SMP54717); Cardiolipin Biosynthesis CL(i-12:0/i-24:0/a-25:0/i-20:0) (SMP54718); Cardiolipin Biosynthesis CL(i-12:0/i-24:0/a-25:0/i-21:0) (SMP54719); Cardiolipin Biosynthesis CL(i-12:0/i-24:0/a-25:0/i-22:0) (SMP54720); Cardiolipin Biosynthesis CL(i-12:0/i-24:0/a-25:0/i-24:0) (SMP54721); Cardiolipin Biosynthesis CL(i-12:0/i-24:0/i-12:0/18:2(9Z,11Z)) (SMP54722); Cardiolipin Biosynthesis CL(i-12:0/i-24:0/i-12:0/a-13:0) (SMP54723); Cardiolipin Biosynthesis CL(i-12:0/i-24:0/i-12:0/a-15:0) (SMP54724); Cardiolipin Biosynthesis CL(i-12:0/i-24:0/i-12:0/a-17:0) (SMP54725); Cardiolipin Biosynthesis CL(i-12:0/i-24:0/i-12:0/a-21:0) (SMP54726); Cardiolipin Biosynthesis CL(i-12:0/i-24:0/i-12:0/a-25:0) (SMP54727); Cardiolipin Biosynthesis CL(i-12:0/i-24:0/i-12:0/i-12:0) (SMP54728); Cardiolipin Biosynthesis CL(i-12:0/i-24:0/i-12:0/i-13:0) (SMP54729); Cardiolipin Biosynthesis CL(i-12:0/i-24:0/i-12:0/i-14:0) (SMP54730); Cardiolipin Biosynthesis CL(i-12:0/i-24:0/i-12:0/i-15:0) (SMP54731); Cardiolipin Biosynthesis CL(i-12:0/i-24:0/i-12:0/i-16:0) (SMP54732); Cardiolipin Biosynthesis CL(i-12:0/i-24:0/i-12:0/i-17:0) (SMP54733); Cardiolipin Biosynthesis CL(i-12:0/i-24:0/i-12:0/i-18:0) (SMP54734); Cardiolipin Biosynthesis CL(i-12:0/i-24:0/i-12:0/i-19:0) (SMP54735); Cardiolipin Biosynthesis CL(i-12:0/i-24:0/i-12:0/i-20:0) (SMP54736); Cardiolipin Biosynthesis CL(i-12:0/i-24:0/i-12:0/i-21:0) (SMP54737); Cardiolipin Biosynthesis CL(i-12:0/i-24:0/i-12:0/i-22:0) (SMP54738); Cardiolipin Biosynthesis CL(i-12:0/i-24:0/i-12:0/i-24:0) (SMP54739); Cardiolipin Biosynthesis CL(i-12:0/i-24:0/i-13:0/18:2(9Z,11Z)) (SMP54740); Cardiolipin Biosynthesis CL(i-12:0/i-24:0/i-13:0/a-13:0) (SMP54741); Cardiolipin Biosynthesis CL(i-12:0/i-24:0/i-13:0/a-15:0) (SMP54742); Cardiolipin Biosynthesis CL(i-12:0/i-24:0/i-13:0/a-17:0) (SMP54743); Cardiolipin Biosynthesis CL(i-12:0/i-24:0/i-13:0/a-21:0) (SMP54744); Cardiolipin Biosynthesis CL(i-12:0/i-24:0/i-13:0/a-25:0) (SMP54745); Cardiolipin Biosynthesis CL(i-12:0/i-24:0/i-13:0/i-12:0) (SMP54746); Cardiolipin Biosynthesis CL(i-12:0/i-24:0/i-13:0/i-13:0) (SMP54747); Cardiolipin Biosynthesis CL(i-12:0/i-24:0/i-13:0/i-14:0) (SMP54748); Cardiolipin Biosynthesis CL(i-12:0/i-24:0/i-13:0/i-15:0) (SMP54749); Cardiolipin Biosynthesis CL(i-12:0/i-24:0/i-13:0/i-16:0) (SMP54750); Cardiolipin Biosynthesis CL(i-12:0/i-24:0/i-13:0/i-17:0) (SMP54751); Cardiolipin Biosynthesis CL(i-12:0/i-24:0/i-13:0/i-18:0) (SMP54752); Cardiolipin Biosynthesis CL(i-12:0/i-24:0/i-13:0/i-19:0) (SMP54753); Cardiolipin Biosynthesis CL(i-12:0/i-24:0/i-13:0/i-20:0) (SMP54754); Cardiolipin Biosynthesis CL(i-12:0/i-24:0/i-13:0/i-21:0) (SMP54755); Cardiolipin Biosynthesis CL(i-12:0/i-24:0/i-13:0/i-22:0) (SMP54756); Cardiolipin Biosynthesis CL(i-12:0/i-24:0/i-13:0/i-24:0) (SMP54757); Cardiolipin Biosynthesis CL(i-12:0/i-24:0/i-14:0/18:2(9Z,11Z)) (SMP54758); Cardiolipin Biosynthesis CL(i-12:0/i-24:0/i-14:0/a-13:0) (SMP54759); Cardiolipin Biosynthesis CL(i-12:0/i-24:0/i-14:0/a-15:0) (SMP54760); Cardiolipin Biosynthesis CL(i-12:0/i-24:0/i-14:0/a-17:0) (SMP54761); Cardiolipin Biosynthesis CL(i-12:0/i-24:0/i-14:0/a-21:0) (SMP54762); Cardiolipin Biosynthesis CL(i-12:0/i-24:0/i-14:0/a-25:0) (SMP54763); Cardiolipin Biosynthesis CL(i-12:0/i-24:0/i-14:0/i-12:0) (SMP54764); Cardiolipin Biosynthesis CL(i-12:0/i-24:0/i-14:0/i-13:0) (SMP54765); Cardiolipin Biosynthesis CL(i-12:0/i-24:0/i-14:0/i-14:0) (SMP54766); Cardiolipin Biosynthesis CL(i-12:0/i-24:0/i-14:0/i-15:0) (SMP54767); Cardiolipin Biosynthesis CL(i-12:0/i-24:0/i-14:0/i-16:0) (SMP54768); Cardiolipin Biosynthesis CL(i-12:0/i-24:0/i-14:0/i-17:0) (SMP54769); Cardiolipin Biosynthesis CL(i-12:0/i-24:0/i-14:0/i-18:0) (SMP54770); Cardiolipin Biosynthesis CL(i-12:0/i-24:0/i-14:0/i-19:0) (SMP54771); Cardiolipin Biosynthesis CL(i-12:0/i-24:0/i-14:0/i-20:0) (SMP54772); Cardiolipin Biosynthesis CL(i-12:0/i-24:0/i-14:0/i-21:0) (SMP54773); Cardiolipin Biosynthesis CL(i-12:0/i-24:0/i-14:0/i-22:0) (SMP54774); Cardiolipin Biosynthesis CL(i-12:0/i-24:0/i-14:0/i-24:0) (SMP54775); Cardiolipin Biosynthesis CL(i-12:0/i-24:0/i-15:0/18:2(9Z,11Z)) (SMP54776); Cardiolipin Biosynthesis CL(i-12:0/i-24:0/i-15:0/a-13:0) (SMP54777); Cardiolipin Biosynthesis CL(i-12:0/i-24:0/i-15:0/a-15:0) (SMP54778); Cardiolipin Biosynthesis CL(i-12:0/i-24:0/i-15:0/a-17:0) (SMP54779); Cardiolipin Biosynthesis CL(i-12:0/i-24:0/i-15:0/a-21:0) (SMP54780); Cardiolipin Biosynthesis CL(i-12:0/i-24:0/i-15:0/a-25:0) (SMP54781); Cardiolipin Biosynthesis CL(i-12:0/i-24:0/i-15:0/i-12:0) (SMP54782); Cardiolipin Biosynthesis CL(i-12:0/i-24:0/i-15:0/i-13:0) (SMP54783); Cardiolipin Biosynthesis CL(i-12:0/i-24:0/i-15:0/i-14:0) (SMP54784); Cardiolipin Biosynthesis CL(i-12:0/i-24:0/i-15:0/i-15:0) (SMP54785); Cardiolipin Biosynthesis CL(i-12:0/i-24:0/i-15:0/i-16:0) (SMP54786); Cardiolipin Biosynthesis CL(i-12:0/i-24:0/i-15:0/i-17:0) (SMP54787); Cardiolipin Biosynthesis CL(i-12:0/i-24:0/i-15:0/i-18:0) (SMP54788); Cardiolipin Biosynthesis CL(i-12:0/i-24:0/i-15:0/i-19:0) (SMP54789); Cardiolipin Biosynthesis CL(i-12:0/i-24:0/i-15:0/i-20:0) (SMP54790); Cardiolipin Biosynthesis CL(i-12:0/i-24:0/i-15:0/i-21:0) (SMP54791); Cardiolipin Biosynthesis CL(i-12:0/i-24:0/i-15:0/i-22:0) (SMP54792); Cardiolipin Biosynthesis CL(i-12:0/i-24:0/i-15:0/i-24:0) (SMP54793); Cardiolipin Biosynthesis CL(i-12:0/i-24:0/i-16:0/18:2(9Z,11Z)) (SMP54794); Cardiolipin Biosynthesis CL(i-12:0/i-24:0/i-16:0/a-13:0) (SMP54795); Cardiolipin Biosynthesis CL(i-12:0/i-24:0/i-16:0/a-15:0) (SMP54796); Cardiolipin Biosynthesis CL(i-12:0/i-24:0/i-16:0/a-17:0) (SMP54797); Cardiolipin Biosynthesis CL(i-12:0/i-24:0/i-16:0/a-21:0) (SMP54798); Cardiolipin Biosynthesis CL(i-12:0/i-24:0/i-16:0/a-25:0) (SMP54799); Cardiolipin Biosynthesis CL(i-12:0/i-24:0/i-16:0/i-12:0) (SMP54800); Cardiolipin Biosynthesis CL(i-12:0/i-24:0/i-16:0/i-13:0) (SMP54801); Cardiolipin Biosynthesis CL(i-12:0/i-24:0/i-16:0/i-14:0) (SMP54802); Cardiolipin Biosynthesis CL(i-12:0/i-24:0/i-16:0/i-15:0) (SMP54803); Cardiolipin Biosynthesis CL(i-12:0/i-24:0/i-16:0/i-16:0) (SMP54804); Cardiolipin Biosynthesis CL(i-12:0/i-24:0/i-16:0/i-17:0) (SMP54805); Cardiolipin Biosynthesis CL(i-12:0/i-24:0/i-16:0/i-18:0) (SMP54806); Cardiolipin Biosynthesis CL(i-12:0/i-24:0/i-16:0/i-19:0) (SMP54807); Cardiolipin Biosynthesis CL(i-12:0/i-24:0/i-16:0/i-20:0) (SMP54808); Cardiolipin Biosynthesis CL(i-12:0/i-24:0/i-16:0/i-21:0) (SMP54809); Cardiolipin Biosynthesis CL(i-12:0/i-24:0/i-16:0/i-22:0) (SMP54810); Cardiolipin Biosynthesis CL(i-12:0/i-24:0/i-16:0/i-24:0) (SMP54811); Cardiolipin Biosynthesis CL(i-12:0/i-24:0/i-17:0/18:2(9Z,11Z)) (SMP54812); Cardiolipin Biosynthesis CL(i-12:0/i-24:0/i-17:0/a-13:0) (SMP54813); Cardiolipin Biosynthesis CL(i-12:0/i-24:0/i-17:0/a-15:0) (SMP54814); Cardiolipin Biosynthesis CL(i-12:0/i-24:0/i-17:0/a-17:0) (SMP54815); Cardiolipin Biosynthesis CL(i-12:0/i-24:0/i-17:0/a-21:0) (SMP54816); Cardiolipin Biosynthesis CL(i-12:0/i-24:0/i-17:0/a-25:0) (SMP54817); Cardiolipin Biosynthesis CL(i-12:0/i-24:0/i-17:0/i-12:0) (SMP54818); Cardiolipin Biosynthesis CL(i-12:0/i-24:0/i-17:0/i-13:0) (SMP54819); Cardiolipin Biosynthesis CL(i-12:0/i-24:0/i-17:0/i-14:0) (SMP54820); Cardiolipin Biosynthesis CL(i-12:0/i-24:0/i-17:0/i-15:0) (SMP54821); Cardiolipin Biosynthesis CL(i-12:0/i-24:0/i-17:0/i-16:0) (SMP54822); Cardiolipin Biosynthesis CL(i-12:0/i-24:0/i-17:0/i-17:0) (SMP54823); Cardiolipin Biosynthesis CL(i-12:0/i-24:0/i-17:0/i-18:0) (SMP54824); Cardiolipin Biosynthesis CL(i-12:0/i-24:0/i-17:0/i-19:0) (SMP54825); Cardiolipin Biosynthesis CL(i-12:0/i-24:0/i-17:0/i-20:0) (SMP54826); Cardiolipin Biosynthesis CL(i-12:0/i-24:0/i-17:0/i-21:0) (SMP54827); Cardiolipin Biosynthesis CL(i-12:0/i-24:0/i-17:0/i-22:0) (SMP54828); Cardiolipin Biosynthesis CL(i-12:0/i-24:0/i-17:0/i-24:0) (SMP54829); Cardiolipin Biosynthesis CL(i-12:0/i-24:0/i-18:0/18:2(9Z,11Z)) (SMP54830); Cardiolipin Biosynthesis CL(i-12:0/i-24:0/i-18:0/a-13:0) (SMP54831); Cardiolipin Biosynthesis CL(i-12:0/i-24:0/i-18:0/a-15:0) (SMP54832); Cardiolipin Biosynthesis CL(i-12:0/i-24:0/i-18:0/a-17:0) (SMP54833); Cardiolipin Biosynthesis CL(i-12:0/i-24:0/i-18:0/a-21:0) (SMP54834); Cardiolipin Biosynthesis CL(i-12:0/i-24:0/i-18:0/a-25:0) (SMP54835); Cardiolipin Biosynthesis CL(i-12:0/i-24:0/i-18:0/i-12:0) (SMP54836); Cardiolipin Biosynthesis CL(i-12:0/i-24:0/i-18:0/i-13:0) (SMP54837); Cardiolipin Biosynthesis CL(i-12:0/i-24:0/i-18:0/i-14:0) (SMP54838); Cardiolipin Biosynthesis CL(i-12:0/i-24:0/i-18:0/i-15:0) (SMP54839); Cardiolipin Biosynthesis CL(i-12:0/i-24:0/i-18:0/i-16:0) (SMP54840); Cardiolipin Biosynthesis CL(i-12:0/i-24:0/i-18:0/i-17:0) (SMP54841); Cardiolipin Biosynthesis CL(i-12:0/i-24:0/i-18:0/i-18:0) (SMP54842); Cardiolipin Biosynthesis CL(i-12:0/i-24:0/i-18:0/i-19:0) (SMP54843); Cardiolipin Biosynthesis CL(i-12:0/i-24:0/i-18:0/i-20:0) (SMP54844); Cardiolipin Biosynthesis CL(i-12:0/i-24:0/i-18:0/i-21:0) (SMP54845); Cardiolipin Biosynthesis CL(i-12:0/i-24:0/i-18:0/i-22:0) (SMP54846); Cardiolipin Biosynthesis CL(i-12:0/i-24:0/i-18:0/i-24:0) (SMP54847); Cardiolipin Biosynthesis CL(i-12:0/i-24:0/i-19:0/18:2(9Z,11Z)) (SMP54848); Cardiolipin Biosynthesis CL(i-12:0/i-24:0/i-19:0/a-13:0) (SMP54849); Cardiolipin Biosynthesis CL(i-12:0/i-24:0/i-19:0/a-15:0) (SMP54850); Cardiolipin Biosynthesis CL(i-12:0/i-24:0/i-19:0/a-17:0) (SMP54851); Cardiolipin Biosynthesis CL(i-12:0/i-24:0/i-19:0/a-21:0) (SMP54852); Cardiolipin Biosynthesis CL(i-12:0/i-24:0/i-19:0/a-25:0) (SMP54853); Cardiolipin Biosynthesis CL(i-12:0/i-24:0/i-19:0/i-12:0) (SMP54854); Cardiolipin Biosynthesis CL(i-12:0/i-24:0/i-19:0/i-13:0) (SMP54855); Cardiolipin Biosynthesis CL(i-12:0/i-24:0/i-19:0/i-14:0) (SMP54856); Cardiolipin Biosynthesis CL(i-12:0/i-24:0/i-19:0/i-15:0) (SMP54857); Cardiolipin Biosynthesis CL(i-12:0/i-24:0/i-19:0/i-16:0) (SMP54858); Cardiolipin Biosynthesis CL(i-12:0/i-24:0/i-19:0/i-17:0) (SMP54859); Cardiolipin Biosynthesis CL(i-12:0/i-24:0/i-19:0/i-18:0) (SMP54860); Cardiolipin Biosynthesis CL(i-12:0/i-24:0/i-19:0/i-19:0) (SMP54861); Cardiolipin Biosynthesis CL(i-12:0/i-24:0/i-19:0/i-20:0) (SMP54862); Cardiolipin Biosynthesis CL(i-12:0/i-24:0/i-19:0/i-21:0) (SMP54863); Cardiolipin Biosynthesis CL(i-12:0/i-24:0/i-19:0/i-22:0) (SMP54864); Cardiolipin Biosynthesis CL(i-12:0/i-24:0/i-19:0/i-24:0) (SMP54865); Cardiolipin Biosynthesis CL(i-12:0/i-24:0/i-20:0/18:2(9Z,11Z)) (SMP54866); Cardiolipin Biosynthesis CL(i-12:0/i-24:0/i-20:0/a-13:0) (SMP54867); Cardiolipin Biosynthesis CL(i-12:0/i-24:0/i-20:0/a-15:0) (SMP54868); Cardiolipin Biosynthesis CL(i-12:0/i-24:0/i-20:0/a-17:0) (SMP54869); Cardiolipin Biosynthesis CL(i-12:0/i-24:0/i-20:0/a-21:0) (SMP54870); Cardiolipin Biosynthesis CL(i-12:0/i-24:0/i-20:0/a-25:0) (SMP54871); Cardiolipin Biosynthesis CL(i-12:0/i-24:0/i-20:0/i-12:0) (SMP54872); Cardiolipin Biosynthesis CL(i-12:0/i-24:0/i-20:0/i-13:0) (SMP54873); Cardiolipin Biosynthesis CL(i-12:0/i-24:0/i-20:0/i-14:0) (SMP54874); Cardiolipin Biosynthesis CL(i-12:0/i-24:0/i-20:0/i-15:0) (SMP54875); Cardiolipin Biosynthesis CL(i-12:0/i-24:0/i-20:0/i-16:0) (SMP54876); Cardiolipin Biosynthesis CL(i-12:0/i-24:0/i-20:0/i-17:0) (SMP54877); Cardiolipin Biosynthesis CL(i-12:0/i-24:0/i-20:0/i-18:0) (SMP54878); Cardiolipin Biosynthesis CL(i-12:0/i-24:0/i-20:0/i-19:0) (SMP54879); Cardiolipin Biosynthesis CL(i-12:0/i-24:0/i-20:0/i-20:0) (SMP54880); Cardiolipin Biosynthesis CL(i-12:0/i-24:0/i-20:0/i-21:0) (SMP54881); Cardiolipin Biosynthesis CL(i-12:0/i-24:0/i-20:0/i-22:0) (SMP54882); Cardiolipin Biosynthesis CL(i-12:0/i-24:0/i-20:0/i-24:0) (SMP54883); Cardiolipin Biosynthesis CL(i-12:0/i-24:0/i-21:0/18:2(9Z,11Z)) (SMP54884); Cardiolipin Biosynthesis CL(i-12:0/i-24:0/i-21:0/a-13:0) (SMP54885); Cardiolipin Biosynthesis CL(i-12:0/i-24:0/i-21:0/a-15:0) (SMP54886); Cardiolipin Biosynthesis CL(i-12:0/i-24:0/i-21:0/a-17:0) (SMP54887); Cardiolipin Biosynthesis CL(i-12:0/i-24:0/i-21:0/a-21:0) (SMP54888); Cardiolipin Biosynthesis CL(i-12:0/i-24:0/i-21:0/a-25:0) (SMP54889); Cardiolipin Biosynthesis CL(i-12:0/i-24:0/i-21:0/i-12:0) (SMP54890); Cardiolipin Biosynthesis CL(i-12:0/i-24:0/i-21:0/i-13:0) (SMP54891); Cardiolipin Biosynthesis CL(i-12:0/i-24:0/i-21:0/i-14:0) (SMP54892); Cardiolipin Biosynthesis CL(i-12:0/i-24:0/i-21:0/i-15:0) (SMP54893); Cardiolipin Biosynthesis CL(i-12:0/i-24:0/i-21:0/i-16:0) (SMP54894); Cardiolipin Biosynthesis CL(i-12:0/i-24:0/i-21:0/i-17:0) (SMP54895); Cardiolipin Biosynthesis CL(i-12:0/i-24:0/i-21:0/i-18:0) (SMP54896); Cardiolipin Biosynthesis CL(i-12:0/i-24:0/i-21:0/i-19:0) (SMP54897); Cardiolipin Biosynthesis CL(i-12:0/i-24:0/i-21:0/i-20:0) (SMP54898); Cardiolipin Biosynthesis CL(i-12:0/i-24:0/i-21:0/i-21:0) (SMP54899); Cardiolipin Biosynthesis CL(i-12:0/i-24:0/i-21:0/i-22:0) (SMP54900); Cardiolipin Biosynthesis CL(i-12:0/i-24:0/i-21:0/i-24:0) (SMP54901); Cardiolipin Biosynthesis CL(i-12:0/i-24:0/i-22:0/18:2(9Z,11Z)) (SMP54902); Cardiolipin Biosynthesis CL(i-12:0/i-24:0/i-22:0/a-13:0) (SMP54903); Cardiolipin Biosynthesis CL(i-12:0/i-24:0/i-22:0/a-15:0) (SMP54904); Cardiolipin Biosynthesis CL(i-12:0/i-24:0/i-22:0/a-17:0) (SMP54905); Cardiolipin Biosynthesis CL(i-12:0/i-24:0/i-22:0/a-21:0) (SMP54906); Cardiolipin Biosynthesis CL(i-12:0/i-24:0/i-22:0/a-25:0) (SMP54907); Cardiolipin Biosynthesis CL(i-12:0/i-24:0/i-22:0/i-12:0) (SMP54908); Cardiolipin Biosynthesis CL(i-12:0/i-24:0/i-22:0/i-13:0) (SMP54909); Cardiolipin Biosynthesis CL(i-12:0/i-24:0/i-22:0/i-14:0) (SMP54910); Cardiolipin Biosynthesis CL(i-12:0/i-24:0/i-22:0/i-15:0) (SMP54911); Cardiolipin Biosynthesis CL(i-12:0/i-24:0/i-22:0/i-16:0) (SMP54912); Cardiolipin Biosynthesis CL(i-12:0/i-24:0/i-22:0/i-17:0) (SMP54913); Cardiolipin Biosynthesis CL(i-12:0/i-24:0/i-22:0/i-18:0) (SMP54914); Cardiolipin Biosynthesis CL(i-12:0/i-24:0/i-22:0/i-19:0) (SMP54915); Cardiolipin Biosynthesis CL(i-12:0/i-24:0/i-22:0/i-20:0) (SMP54916); Cardiolipin Biosynthesis CL(i-12:0/i-24:0/i-22:0/i-21:0) (SMP54917); Cardiolipin Biosynthesis CL(i-12:0/i-24:0/i-22:0/i-22:0) (SMP54918); Cardiolipin Biosynthesis CL(i-12:0/i-24:0/i-22:0/i-24:0) (SMP54919); Cardiolipin Biosynthesis CL(i-12:0/i-24:0/i-24:0/18:2(9Z,11Z)) (SMP54920); Cardiolipin Biosynthesis CL(i-12:0/i-24:0/i-24:0/a-13:0) (SMP54921); Cardiolipin Biosynthesis CL(i-12:0/i-24:0/i-24:0/a-15:0) (SMP54922); Cardiolipin Biosynthesis CL(i-12:0/i-24:0/i-24:0/a-17:0) (SMP54923); Cardiolipin Biosynthesis CL(i-12:0/i-24:0/i-24:0/a-21:0) (SMP54924); Cardiolipin Biosynthesis CL(i-12:0/i-24:0/i-24:0/a-25:0) (SMP54925); Cardiolipin Biosynthesis CL(i-12:0/i-24:0/i-24:0/i-12:0) (SMP54926); Cardiolipin Biosynthesis CL(i-12:0/i-24:0/i-24:0/i-13:0) (SMP54927); Cardiolipin Biosynthesis CL(i-12:0/i-24:0/i-24:0/i-14:0) (SMP54928); Cardiolipin Biosynthesis CL(i-12:0/i-24:0/i-24:0/i-15:0) (SMP54929); Cardiolipin Biosynthesis CL(i-12:0/i-24:0/i-24:0/i-16:0) (SMP54930); Cardiolipin Biosynthesis CL(i-12:0/i-24:0/i-24:0/i-17:0) (SMP54931); Cardiolipin Biosynthesis CL(i-12:0/i-24:0/i-24:0/i-18:0) (SMP54932); Cardiolipin Biosynthesis CL(i-12:0/i-24:0/i-24:0/i-19:0) (SMP54933); Cardiolipin Biosynthesis CL(i-12:0/i-24:0/i-24:0/i-20:0) (SMP54934); Cardiolipin Biosynthesis CL(i-12:0/i-24:0/i-24:0/i-21:0) (SMP54935); Cardiolipin Biosynthesis CL(i-12:0/i-24:0/i-24:0/i-22:0) (SMP54936); Cardiolipin Biosynthesis CL(i-12:0/i-24:0/i-24:0/i-24:0) (SMP54937); Cardiolipin Biosynthesis CL(i-13:0/18:2(9Z,11Z)/18:2(9Z,11Z)/18:2(9Z,11Z)) (SMP54938); Cardiolipin Biosynthesis CL(i-13:0/18:2(9Z,11Z)/18:2(9Z,11Z)/a-13:0) (SMP54939); Cardiolipin Biosynthesis CL(i-13:0/18:2(9Z,11Z)/18:2(9Z,11Z)/a-15:0) (SMP54940); Cardiolipin Biosynthesis CL(i-13:0/18:2(9Z,11Z)/18:2(9Z,11Z)/a-17:0) (SMP54941); Cardiolipin Biosynthesis CL(i-13:0/18:2(9Z,11Z)/18:2(9Z,11Z)/a-21:0) (SMP54942); Cardiolipin Biosynthesis CL(i-13:0/18:2(9Z,11Z)/18:2(9Z,11Z)/a-25:0) (SMP54943); Cardiolipin Biosynthesis CL(i-13:0/18:2(9Z,11Z)/18:2(9Z,11Z)/i-12:0) (SMP54944); Cardiolipin Biosynthesis CL(i-13:0/18:2(9Z,11Z)/18:2(9Z,11Z)/i-13:0) (SMP54945); Cardiolipin Biosynthesis CL(i-13:0/18:2(9Z,11Z)/18:2(9Z,11Z)/i-14:0) (SMP54946); Cardiolipin Biosynthesis CL(i-13:0/18:2(9Z,11Z)/18:2(9Z,11Z)/i-15:0) (SMP54947); Cardiolipin Biosynthesis CL(i-13:0/18:2(9Z,11Z)/18:2(9Z,11Z)/i-16:0) (SMP54948); Cardiolipin Biosynthesis CL(i-13:0/18:2(9Z,11Z)/18:2(9Z,11Z)/i-17:0) (SMP54949); Cardiolipin Biosynthesis CL(i-13:0/18:2(9Z,11Z)/18:2(9Z,11Z)/i-18:0) (SMP54950); Cardiolipin Biosynthesis CL(i-13:0/18:2(9Z,11Z)/18:2(9Z,11Z)/i-19:0) (SMP54951); Cardiolipin Biosynthesis CL(i-13:0/18:2(9Z,11Z)/18:2(9Z,11Z)/i-20:0) (SMP54952); Cardiolipin Biosynthesis CL(i-13:0/18:2(9Z,11Z)/18:2(9Z,11Z)/i-21:0) (SMP54953); Cardiolipin Biosynthesis CL(i-13:0/18:2(9Z,11Z)/18:2(9Z,11Z)/i-22:0) (SMP54954); Cardiolipin Biosynthesis CL(i-13:0/18:2(9Z,11Z)/18:2(9Z,11Z)/i-24:0) (SMP54955); Cardiolipin Biosynthesis CL(i-13:0/18:2(9Z,11Z)/a-13:0/18:2(9Z,11Z)) (SMP54956); Cardiolipin Biosynthesis CL(i-13:0/18:2(9Z,11Z)/a-13:0/a-13:0) (SMP54957); Cardiolipin Biosynthesis CL(i-13:0/18:2(9Z,11Z)/a-13:0/a-15:0) (SMP54958); Cardiolipin Biosynthesis CL(i-13:0/18:2(9Z,11Z)/a-13:0/a-17:0) (SMP54959); Cardiolipin Biosynthesis CL(i-13:0/18:2(9Z,11Z)/a-13:0/a-21:0) (SMP54960); Cardiolipin Biosynthesis CL(i-13:0/18:2(9Z,11Z)/a-13:0/a-25:0) (SMP54961); Cardiolipin Biosynthesis CL(i-13:0/18:2(9Z,11Z)/a-13:0/i-12:0) (SMP54962); Cardiolipin Biosynthesis CL(i-13:0/18:2(9Z,11Z)/a-13:0/i-13:0) (SMP54963); Cardiolipin Biosynthesis CL(i-13:0/18:2(9Z,11Z)/a-13:0/i-14:0) (SMP54964); Cardiolipin Biosynthesis CL(i-13:0/18:2(9Z,11Z)/a-13:0/i-15:0) (SMP54965); Cardiolipin Biosynthesis CL(i-13:0/18:2(9Z,11Z)/a-13:0/i-16:0) (SMP54966); Cardiolipin Biosynthesis CL(i-13:0/18:2(9Z,11Z)/a-13:0/i-17:0) (SMP54967); Cardiolipin Biosynthesis CL(i-13:0/18:2(9Z,11Z)/a-13:0/i-18:0) (SMP54968); Cardiolipin Biosynthesis CL(i-13:0/18:2(9Z,11Z)/a-13:0/i-19:0) (SMP54969); Cardiolipin Biosynthesis CL(i-13:0/18:2(9Z,11Z)/a-13:0/i-20:0) (SMP54970); Cardiolipin Biosynthesis CL(i-13:0/18:2(9Z,11Z)/a-13:0/i-21:0) (SMP54971); Cardiolipin Biosynthesis CL(i-13:0/18:2(9Z,11Z)/a-13:0/i-22:0) (SMP54972); Cardiolipin Biosynthesis CL(i-13:0/18:2(9Z,11Z)/a-13:0/i-24:0) (SMP54973); Cardiolipin Biosynthesis CL(i-13:0/18:2(9Z,11Z)/a-15:0/18:2(9Z,11Z)) (SMP54974); Cardiolipin Biosynthesis CL(i-13:0/18:2(9Z,11Z)/a-15:0/a-13:0) (SMP54975); Cardiolipin Biosynthesis CL(i-13:0/18:2(9Z,11Z)/a-15:0/a-15:0) (SMP54976); Cardiolipin Biosynthesis CL(i-13:0/18:2(9Z,11Z)/a-15:0/a-17:0) (SMP54977); Cardiolipin Biosynthesis CL(i-13:0/18:2(9Z,11Z)/a-15:0/a-21:0) (SMP54978); Cardiolipin Biosynthesis CL(i-13:0/18:2(9Z,11Z)/a-15:0/a-25:0) (SMP54979); Cardiolipin Biosynthesis CL(i-13:0/18:2(9Z,11Z)/a-15:0/i-12:0) (SMP54980); Cardiolipin Biosynthesis CL(i-13:0/18:2(9Z,11Z)/a-15:0/i-13:0) (SMP54981); Cardiolipin Biosynthesis CL(i-13:0/18:2(9Z,11Z)/a-15:0/i-14:0) (SMP54982); Cardiolipin Biosynthesis CL(i-13:0/18:2(9Z,11Z)/a-15:0/i-15:0) (SMP54983); Cardiolipin Biosynthesis CL(i-13:0/18:2(9Z,11Z)/a-15:0/i-16:0) (SMP54984); Cardiolipin Biosynthesis CL(i-13:0/18:2(9Z,11Z)/a-15:0/i-17:0) (SMP54985); Cardiolipin Biosynthesis CL(i-13:0/18:2(9Z,11Z)/a-15:0/i-18:0) (SMP54986); Cardiolipin Biosynthesis CL(i-13:0/18:2(9Z,11Z)/a-15:0/i-19:0) (SMP54987); Cardiolipin Biosynthesis CL(i-13:0/18:2(9Z,11Z)/a-15:0/i-20:0) (SMP54988); Cardiolipin Biosynthesis CL(i-13:0/18:2(9Z,11Z)/a-15:0/i-21:0) (SMP54989); Cardiolipin Biosynthesis CL(i-13:0/18:2(9Z,11Z)/a-15:0/i-22:0) (SMP54990); Cardiolipin Biosynthesis CL(i-13:0/18:2(9Z,11Z)/a-15:0/i-24:0) (SMP54991); Cardiolipin Biosynthesis CL(i-13:0/18:2(9Z,11Z)/a-17:0/18:2(9Z,11Z)) (SMP54992); Cardiolipin Biosynthesis CL(i-13:0/18:2(9Z,11Z)/a-17:0/a-13:0) (SMP54993); Cardiolipin Biosynthesis CL(i-13:0/18:2(9Z,11Z)/a-17:0/a-15:0) (SMP54994); Cardiolipin Biosynthesis CL(i-13:0/18:2(9Z,11Z)/a-17:0/a-17:0) (SMP54995); Cardiolipin Biosynthesis CL(i-13:0/18:2(9Z,11Z)/a-17:0/a-21:0) (SMP54996); Cardiolipin Biosynthesis CL(i-13:0/18:2(9Z,11Z)/a-17:0/a-25:0) (SMP54997); Cardiolipin Biosynthesis CL(i-13:0/18:2(9Z,11Z)/a-17:0/i-12:0) (SMP54998); Cardiolipin Biosynthesis CL(i-13:0/18:2(9Z,11Z)/a-17:0/i-13:0) (SMP54999); Cardiolipin Biosynthesis CL(i-13:0/18:2(9Z,11Z)/a-17:0/i-14:0) (SMP55000); Cardiolipin Biosynthesis CL(i-13:0/18:2(9Z,11Z)/a-17:0/i-15:0) (SMP55001); Cardiolipin Biosynthesis CL(i-13:0/18:2(9Z,11Z)/a-17:0/i-16:0) (SMP55002); Cardiolipin Biosynthesis CL(i-13:0/18:2(9Z,11Z)/a-17:0/i-17:0) (SMP55003); Cardiolipin Biosynthesis CL(i-13:0/18:2(9Z,11Z)/a-17:0/i-18:0) (SMP55004); Cardiolipin Biosynthesis CL(i-13:0/18:2(9Z,11Z)/a-17:0/i-19:0) (SMP55005); Cardiolipin Biosynthesis CL(i-13:0/18:2(9Z,11Z)/a-17:0/i-20:0) (SMP55006); Cardiolipin Biosynthesis CL(i-13:0/18:2(9Z,11Z)/a-17:0/i-21:0) (SMP55007); Cardiolipin Biosynthesis CL(i-13:0/18:2(9Z,11Z)/a-17:0/i-22:0) (SMP55008)